One subsystem of reduced_model_ZeLa_P4_Bio144 (LewisLabUCSD/iCHO3K), a genome-scale metabolic model of an organism or community that the file does not name: 36 reactions and 1 gene.

- 1-alpha,25-dihydroxyvitamin d3 [cytosol] → 1-alpha,25-dihydroxyvitamin d3 [nucleus]. tanslocation of 1-alpha,25-Dihydroxyvitamin D3 to nucleus, encoded by Vdr.
- atp c10h12n5o13p3 [cytosol] ⇌ atp c10h12n5o13p3 [nucleus]. ATP diffusion in nucleus, no gene assigned.
- cmp-n-acetylneuraminate [nucleus] → cmp-n-acetylneuraminate [cytosol]. CMP-Sia nuclear export, no gene assigned.
- ctp c9h12n3o14p3 [cytosol] ⇌ ctp c9h12n3o14p3 [nucleus]. CTP diffusion in nucleus, no gene assigned.
- datp c10h12n5o12p3 [cytosol] ⇌ datp c10h12n5o12p3 [nucleus]. dATP diffusion in nucleus, no gene assigned.
- dctp c9h12n3o13p3 [cytosol] ⇌ dctp c9h12n3o13p3 [nucleus]. dCTP diffusion in nucleus, no gene assigned.
- dgtp c10h12n5o13p3 [cytosol] ⇌ dgtp c10h12n5o13p3 [nucleus]. dGTP diffusion in nucleus, no gene assigned.
- dtdp c10h13n2o11p2 [cytosol] ⇌ dtdp c10h13n2o11p2 [nucleus]. dTDP nuclear transport, no gene assigned.
- dudp c9h11n2o11p2 [cytosol] ⇌ dudp c9h11n2o11p2 [nucleus]. dUDP nuclear transport, no gene assigned.
- dump c9h11n2o8p [cytosol] ⇌ dump c9h11n2o8p [nucleus]. dUMP nuclear transport, no gene assigned.
- formate [cytosol] ⇌ formate [nucleus]. Formate transport, nuclear, no gene assigned.
- gtp c10h12n5o14p3 [cytosol] ⇌ gtp c10h12n5o14p3 [nucleus]. GTP diffusion in nucleus, no gene assigned.
- hydrogen peroxide [cytosol] ⇌ hydrogen peroxide [nucleus]. hydrogen peroxide nuclear transport, no gene assigned.
- deoxycytidine [cytosol] ⇌ deoxycytidine [nucleus]. HMR 8476, no gene assigned.
- myo-inositol 1,3,4,5,6-pentakisphosphate(10-) [cytosol] ⇌ myo-inositol 1,3,4,5,6-pentakisphosphate(10-) [nucleus]. inositol 1,3,4,5,6-pentakisphosphate nuclear transport (diffusion), no gene assigned.
- Phytic acid [cytosol] ⇌ Phytic acid [nucleus]. inositol hexakisphosphate nuclear transport (diffusion), no gene assigned.
- NAD+ [nucleus] ⇌ NAD+ [cytosol]. NAD transport, nuclear through pores, no gene assigned.
- ammonium [cytosol] ⇌ ammonium [nucleus]. ammonia nuclear transport, no gene assigned.
- nicotinate d-ribonucleotide [cytosol] ⇌ nicotinate d-ribonucleotide [nucleus]. NICRNT transport, nuclear trhough pore, no gene assigned.
- nmn c11h14n2o8p [cytosol] ⇌ nmn c11h14n2o8p [nucleus]. NMN transport, nuclear through pore, no gene assigned.
- superoxide anion [cytosol] ⇌ superoxide anion [nucleus]. superoxide anion transport via diffusion (nucleus), no gene assigned.
- phosphate [nucleus] ⇌ phosphate [cytosol]. phosphate transport, nuclear, no gene assigned.
- inorganic triphosphate [cytosol] ⇌ triphosphate(4-) [nucleus]. Inorganic triphosphate transport through nuclear pore, no gene assigned.
- prostaglandin e3 [nucleus] ⇌ prostaglandin e3 [extracellular space]. SameRxns015, no gene assigned.
- sulfate [nucleus] ⇌ sulfate [cytosol]. SameRxns099, no gene assigned.
- amp c10h12n5o7p [nucleus] ⇌ amp c10h12n5o7p [cytosol]. SameRxns106, no gene assigned.
- h2o + amp c10h12n5o7p → phosphate + adenosine in the nucleus. SameRxns107, no gene assigned.
- NADPH [cytosol] → nadph(-4) [nucleus]. SameRxns163, no gene assigned.
- nadp(-3) [nucleus] → NADP+ [cytosol]. SameRxns164, no gene assigned.
- ump c9h11n2o9p [cytosol] ⇌ ump c9h11n2o9p [nucleus]. UMP nuclear transport, no gene assigned.
- Uridine 5'-triphosphate [cytosol] ⇌ Uridine 5'-triphosphate [nucleus]. UTP diffusion in nucleus, no gene assigned.
- 3'-phosphoadenosine 5'-phosphosulfate; (2r,3s,4r,5r)-5-(6-amino-9h-purin-9-yl)-4-hydroxy-2-({[(sulfonatooxy)phosphinato]oxy}methyl)oxolan-3-yl phosphate [lysosome] ⇌ 3'-phosphoadenosine 5'-phosphosulfate; (2r,3s,4r,5r)-5-(6-amino-9h-purin-9-yl)-4-hydroxy-2-({[(sulfonatooxy)phosphinato]oxy}methyl)oxolan-3-yl phosphate [nucleus]. Transport of PAPS, nuclear, no gene assigned.
- DNA [cytosol] ⇌ DNA [nucleus]. HMR_8639, no gene assigned.
- tetrahydrobiopterin [nucleus] ⇌ tetrahydrobiopterin [cytosol]. HMR_9673, no gene assigned.
- n-acetylneuraminosyl-d-galactosyl-n-acetyl-d-galactosaminyl-(n-acetylneuraminosyl)-d-galactosyl-d-glucosylceramide dianion [cytosol] → n-acetylneuraminosyl-d-galactosyl-n-acetyl-d-galactosaminyl-(n-acetylneuraminosyl)-d-galactosyl-d-glucosylceramide dianion [nucleus]. Transport of Gd1A, no gene assigned.
- 5,8,11,14,17-eicosapentenoic acid [cytosol] ⇌ 5,8,11,14,17-eicosapentenoic acid [nucleus]. HMR_2564, no gene assigned.

Subsystem: TRANSPORT, NUCLEAR